One carbon pool by folate in an organism or community that the file does not name
Subsystem of SRR9205693.asm1 (Gibbons-Lab/2021_microbiome_course_data), a genome-scale metabolic model of an organism or community that the file does not name. It holds 3 reactions and 5 genes.
The model file names no subsystems; reactions are grouped by the subsystem or pathway that their identifiers have in BiGG, VMH, KEGG or MetaCyc, so a group may be only a fragment of its pathway.

1. Dihydrofolate reductase (NAD+), EC 1.5.1.3
   7,8-Dihydrofolate + H+ + NADH -> NAD+ + 5,6,7,8-Tetrahydrofolate  (cytosol)
   Genes: k141_26_133 or k141_26_134
   KEGG R00936; MetaNetX MNXR97402

2. Glycine cleavage complex, EC 2.1.2.10
   S Aminomethyldihydrolipoylprotein CH6NS2X + 5,6,7,8-Tetrahydrofolate -> Dihydrolipolprotein H2S2X + 5,10-Methylenetetrahydrofolate + Ammonium  (cytosol)
   Genes: k141_26_208 or k141_61_403
   KEGG R04125; MetaNetX MNXR100068

3. FGFT_1
   N1-(5-Phospho-D-ribosyl)glycinamide + H2O + 5,10-Methenyltetrahydrofolate -> N2-Formyl-N1-(5-phospho-D-ribosyl)glycinamide + 2 H+ + 5,6,7,8-Tetrahydrofolate  (cytosol)
   Genes: k141_26_16